1896989.0 (lanl/friendlyNets): Pyruvate metabolism
Organism: Clostridium sp. CAG:354_28_25
3 reactions and 3 genes.
The model file names no subsystems; reactions are grouped by the subsystem or pathway that their identifiers have in BiGG, VMH, KEGG or MetaCyc, so a group may be only a fragment of its pathway.

1. Acetyl-CoA:formate C-acetyltransferase, EC 2.3.1.54
   Acetyl-CoA + Formate -> CoA + Pyruvate  (cytosol)
   Genes: OKZ61050.1

2. ATP:pyruvate,water phosphotransferase, EC 2.7.9.2
   H2O + ATP + Pyruvate -> Phosphate + AMP + Phosphoenolpyruvate + 3 H+  (cytosol)
   Genes: OKZ59964.1

3. ATP:pyruvate,phosphate phosphotransferase, EC 2.7.9.1
   ATP + Phosphate + Pyruvate -> PPi + AMP + Phosphoenolpyruvate + 2 H+  (cytosol)
   Genes: OKZ60370.1